# Biosynthesis of secondary metabolites - Bacteroides fragilis 638R (part 2 of 2)
KEGG pathway bfg01110
Organism: Bacteroides fragilis 638R (Prokaryotes > Bacteria > Bacteroidota > Bacteroides)
Projected from a reference pathway through KEGG orthologs, so not all of it need apply to this organism.

[Further reactions]
* 2-Hydroxyethylphosphonate <=> Cytidine 5'-{[hydroxy(2-hydroxyethyl)phosphonoyl]phosphate}. 2-Hydroxyethylphosphonate + CTP <=> Cytidine 5'-{[hydroxy(2-hydroxyethyl)phosphonoyl]phosphate} + Diphosphate (R12498, EC 2.7.7.104). Catalysed by phosphoenolpyruvate phosphomutase / 2-hydroxyethylphosphonate cytidylyltransferase: BF638R_1867.
* ADP-glucose <=> Amylose. ADP-glucose + Amylose <=> ADP + Amylose (R02421, EC 2.4.1.21). Catalysed by starch synthase: glgA (BF638R_0984).
* Amylose <=> Starch (R02110, EC 2.4.1.18). Catalysed by 1,4-alpha-glucan branching enzyme: BF638R_2348.
* L-Arogenate <=> L-Phenylalanine. L-Arogenate <=> L-Phenylalanine + H2O + CO2 (R00691, EC 4.2.1.51). Catalysed by prephenate dehydratase: BF638R_3790.
* trans,trans-Farnesyl diphosphate <=> di-trans,poly-cis-Undecaprenyl diphosphate. trans,trans-Farnesyl diphosphate + 8 Isopentenyl diphosphate <=> di-trans,poly-cis-Undecaprenyl diphosphate + 8 Diphosphate (R06447, EC 2.5.1.31). Catalysed by undecaprenyl diphosphate synthase: uppS (BF638R_0514).
* trans,trans-Farnesyl diphosphate <=> all-trans-Octaprenyl diphosphate. trans,trans-Farnesyl diphosphate + 5 Isopentenyl diphosphate <=> all-trans-Octaprenyl diphosphate + 5 Diphosphate (R09248, EC 2.5.1.90). Catalysed by octaprenyl-diphosphate synthase: BF638R_0092.
* Acyl-carrier protein + Malonyl-CoA <=> Malonyl-[acyl-carrier protein]. Malonyl-CoA + Acyl-carrier protein <=> CoA + Malonyl-[acyl-carrier protein] (R01626, EC 2.3.1.39). Catalysed by [acyl-carrier-protein] S-malonyltransferase: fabD (BF638R_2362).
* Acetyl-CoA <=> Malonyl-CoA. ATP + Acetyl-CoA + HCO3- <=> ADP + Orthophosphate + Malonyl-CoA (R00742, EC 6.4.1.2). Catalysed by acetyl-CoA carboxylase, biotin carboxylase subunit: accC1 (BF638R_1626), accC2 (BF638R_3365).
* Acetate <=> Acetyl-CoA. ATP + Acetate + CoA <=> AMP + Diphosphate + Acetyl-CoA (R00235, EC 6.2.1.1). Catalysed by acetyl-CoA synthetase: BF638R_0525.
* cis-beta-D-Glucosyl-2-hydroxycinnamate <=> cis-2-Hydroxycinnamate. cis-beta-D-Glucosyl-2-hydroxycinnamate + H2O <=> cis-2-Hydroxycinnamate + D-Glucose (R04998, EC 3.2.1.21). Catalysed by beta-glucosidase: cbg (BF638R_0335), bglX (BF638R_0396), BF638R_0816, bglX (BF638R_0824), BF638R_0920, BF638R_2910, bglX (BF638R_4252).
* Malonyl-CoA <=> Dodecanoyl-[acyl-carrier protein]. Malonyl-CoA + Acetyl-CoA <=> Dodecanoyl-[acyl-carrier protein] (R11671). Catalysed by 3-oxoacyl-[acyl-carrier protein] reductase: BF638R_1554, fabG (BF638R_3971); enoyl-[acyl-carrier protein] reductase I: BF638R_0953; [acyl-carrier-protein] S-malonyltransferase: fabD.
* L-Aspartate <=> Oxaloacetate. L-Aspartate + 2-Oxoglutarate <=> Oxaloacetate + L-Glutamate (R00355, EC 2.6.1.1). Catalysed by aspartate aminotransferase: aspC, BF638R_1601.
* Oxaloacetate <=> Phosphoenolpyruvate. ATP + Oxaloacetate <=> ADP + Phosphoenolpyruvate + CO2 (R00341, EC 4.1.1.49). Catalysed by phosphoenolpyruvate carboxykinase (ATP): pckA (BF638R_4326).
* Pyruvate <=> Phosphoenolpyruvate. ATP + Pyruvate <=> ADP + Phosphoenolpyruvate (R00200, EC 2.7.1.40). Catalysed by pyruvate kinase: pyk (BF638R_4359).
* Pyruvate <=> Acetyl-CoA. Pyruvate + CoA + NAD+ <=> Acetyl-CoA + CO2 + NADH + H+ (R00209, EC 1.2.1.104). Catalysed by dihydrolipoyl dehydrogenase: pdhD, lpd.
* Pyruvate <=> Acetyl-CoA. 2 Reduced ferredoxin + Acetyl-CoA + CO2 + 2 H+ <=> 2 Oxidized ferredoxin + Pyruvate + CoA (R01196, EC 1.2.7.1, 1.2.7.11). Catalysed by 2-oxoglutarate/2-oxoacid ferredoxin oxidoreductase subunit alpha: BF638R_1658, porA (BF638R_4321); 2-oxoglutarate/2-oxoacid ferredoxin oxidoreductase subunit beta: BF638R_1656, porB (BF638R_4322); pyruvate-ferredoxin/flavodoxin oxidoreductase: nifJ (BF638R_3194).
* L-Tyrosine <=> 3-(4-Hydroxyphenyl)pyruvate. L-Tyrosine + 2-Oxoglutarate <=> 3-(4-Hydroxyphenyl)pyruvate + L-Glutamate (R00734, EC 2.6.1.1, 2.6.1.9). Catalysed by aspartate aminotransferase: aspC, BF638R_1601; histidinol-phosphate aminotransferase: BF638R_3035.
* Dimethylallyl diphosphate <=> tRNA containing 6-isopentenyladenosine. Dimethylallyl diphosphate + tRNA adenine <=> Diphosphate + tRNA containing 6-isopentenyladenosine (R01122, EC 2.5.1.75). Catalysed by tRNA dimethylallyltransferase: miaA (BF638R_0883), BF638R_1002.
* Dimethylallyl diphosphate <=> 1-Hydroxy-2-methyl-2-butenyl 4-diphosphate. Dimethylallyl diphosphate + 2 Oxidized ferredoxin + H2O <=> 1-Hydroxy-2-methyl-2-butenyl 4-diphosphate + 2 Reduced ferredoxin + 2 H+ (R08210, EC 1.17.7.4). Catalysed by 4-hydroxy-3-methylbut-2-en-1-yl diphosphate reductase: BF638R_3562.
* L-Histidine <=> Histamine. L-Histidine <=> Histamine + CO2 (R01167, EC 4.1.1.22). Catalysed by histidine decarboxylase: BF638R_1500.
* 2-Oxoglutarate <=> Succinyl-CoA. 2 Reduced ferredoxin + Succinyl-CoA + CO2 + 2 H+ <=> 2 Oxidized ferredoxin + 2-Oxoglutarate + CoA (R01197, EC 1.2.7.11, 1.2.7.3). Catalysed by 2-oxoglutarate/2-oxoacid ferredoxin oxidoreductase subunit alpha: BF638R_1658, porA; 2-oxoglutarate/2-oxoacid ferredoxin oxidoreductase subunit beta: BF638R_1656, porB; 2-oxoglutarate ferredoxin oxidoreductase subunit delta: BF638R_1659; 2-oxoglutarate ferredoxin oxidoreductase subunit gamma: BF638R_1655.
* 2-Oxoglutarate <=> Succinyl-CoA. 2-Oxoglutarate + CoA + NAD+ <=> Succinyl-CoA + CO2 + NADH + H+ (R08549, EC 1.2.1.105). Catalysed by dihydrolipoyl dehydrogenase: pdhD, lpd; 2-oxoglutarate dehydrogenase E2 component (dihydrolipoamide succinyltransferase): BF638R_1636.
* L-Glutamate <=> 2-Oxoglutarate. 2 L-Glutamate + NADP+ <=> L-Glutamine + 2-Oxoglutarate + NADPH + H+ (R00114, EC 1.4.1.13). Catalysed by glutamate synthase (NADPH) small chain: BF638R_0987.
* L-Glutamate <=> L-Glutamyl 5-phosphate. ATP + L-Glutamate <=> ADP + L-Glutamyl 5-phosphate (R00239, EC 2.7.2.11). Catalysed by glutamate 5-kinase: proB (BF638R_0508).
* N-Acetyl-L-glutamate <=> N-Acetyl-L-glutamate 5-phosphate. ATP + N-Acetyl-L-glutamate <=> ADP + N-Acetyl-L-glutamate 5-phosphate (R02649, EC 2.7.2.8). Catalysed by acetylglutamate kinase: BF638R_0189.
* Uroporphyrinogen I <=> Coproporphyrinogen I. Uroporphyrinogen I <=> Coproporphyrinogen I + 4 CO2 (R04972, EC 4.1.1.37). Catalysed by uroporphyrinogen decarboxylase: BF638R_2911.
* Coproporphyrinogen III <=> Coproporphyrin III. Coproporphyrinogen III + 3 Oxygen <=> Coproporphyrin III + 3 Hydrogen peroxide (R04178, EC 1.3.3.15). Catalysed by protoporphyrinogen/coproporphyrinogen III oxidase: BF638R_1952.
* 3-Phospho-D-glycerate <=> 3-Phospho-D-glyceroyl phosphate. ATP + 3-Phospho-D-glycerate <=> ADP + 3-Phospho-D-glyceroyl phosphate (R01512, EC 2.7.2.3). Catalysed by phosphoglycerate kinase: pgk (BF638R_3133).
* 3-Phospho-D-glycerate <=> 3-Phosphonooxypyruvate. 3-Phospho-D-glycerate + NAD+ <=> 3-Phosphonooxypyruvate + NADH + H+ (R01513, EC 1.1.1.95). Catalysed by D-3-phosphoglycerate dehydrogenase / 2-oxoglutarate reductase: serA (BF638R_2144).
* L-Serine <=> Pyruvate. L-Serine <=> Pyruvate + Ammonia (R00220, EC 4.3.1.17). Catalysed by L-serine dehydratase: BF638R_1283.
* L-Serine <=> O-Phospho-L-serine. O-Phospho-L-serine + H2O <=> L-Serine + Orthophosphate (R00582, EC 3.1.3.3). Catalysed by phosphoserine phosphatase: BF638R_2401.
* O-Phospho-L-serine <=> 3-Phosphonooxypyruvate. O-Phospho-L-serine + 2-Oxoglutarate <=> 3-Phosphonooxypyruvate + L-Glutamate (R04173, EC 2.6.1.52). Catalysed by phosphoserine aminotransferase: serC (BF638R_2143).
* L-Cystathionine <=> L-Homocysteine. L-Cystathionine + H2O <=> L-Homocysteine + Ammonia + Pyruvate (R01286, EC 4.4.1.13). Catalysed by cysteine-S-conjugate beta-lyase: patB (BF638R_0971), BF638R_2189.
* L-Homocysteine <=> L-Methionine. 5-Methyltetrahydrofolate + L-Homocysteine <=> Tetrahydrofolate + L-Methionine (R00946, EC 2.1.1.13). Catalysed by 5-methyltetrahydrofolate--homocysteine methyltransferase: metH (BF638R_3046).
* 2-(2'-Methylthio)ethylmalic acid <=> 3-(2'-Methylthio)ethylmalic acid (R08620, EC 4.2.1.170). Catalysed by 3-isopropylmalate/(R)-2-methylmalate dehydratase large subunit: leuC.
* 2-Oxo-5-methylthiopentanoic acid <=> Homomethionine. 2-Oxo-5-methylthiopentanoic acid + L-Amino acid <=> Homomethionine + 2-Oxo acid (R08622, EC 2.6.1.-). Catalysed by branched-chain amino acid aminotransferase: BF638R_3846.
* 2-Phospho-D-glycerate <=> Phosphoenolpyruvate. 2-Phospho-D-glycerate <=> Phosphoenolpyruvate + H2O (R00658, EC 4.2.1.11). Catalysed by enolase 1/2/3: eno (BF638R_1202).
* 2-Phospho-D-glycerate <=> 3-Phospho-D-glycerate (R01518, EC 5.4.2.11, 5.4.2.12). Catalysed by 2,3-bisphosphoglycerate-dependent phosphoglycerate mutase: gpmA (BF638R_3117); 2,3-bisphosphoglycerate-independent phosphoglycerate mutase: gpmI (BF638R_0293); 2,3-bisphosphoglycerate-independent phosphoglycerate mutase: apgM (BF638R_0606).
* Ammonia <=> L-Glutamine. L-Glutamine + H2O <=> L-Glutamate + Ammonia (R00256, EC 3.5.1.2, 6.3.5.5). Catalysed by glutaminase: glsA (BF638R_0460); carbamoyl-phosphate synthase large subunit: carB1, carB2; carbamoyl-phosphate synthase small subunit: carA.
* L-Proline <=> (S)-1-Pyrroline-5-carboxylate. L-Proline + NAD+ <=> (S)-1-Pyrroline-5-carboxylate + NADH + H+ (R01248, EC 1.5.1.2). Catalysed by pyrroline-5-carboxylate reductase: proC (BF638R_0527).
* L-Proline <=> (S)-1-Pyrroline-5-carboxylate. L-Proline + NADP+ <=> (S)-1-Pyrroline-5-carboxylate + NADPH + H+ (R01251, EC 1.5.1.2). Catalysed by pyrroline-5-carboxylate reductase: proC.
* CDP-diacylglycerol <=> Phosphatidylserine. CDP-diacylglycerol + L-Serine <=> CMP + Phosphatidylserine (R01800, EC 2.7.8.8). Catalysed by CDP-diacylglycerol---serine O-phosphatidyltransferase: BF638R_0681.
* Phosphatidylserine <=> Phosphatidylethanolamine. Phosphatidylserine <=> Phosphatidylethanolamine + CO2 (R02055, EC 4.1.1.65). Catalysed by phosphatidylserine decarboxylase: psd (BF638R_0682).
* Phosphatidate <=> CDP-diacylglycerol. CTP + Phosphatidate <=> Diphosphate + CDP-diacylglycerol (R01799, EC 2.7.7.41). Catalysed by phosphatidate cytidylyltransferase: cdsA (BF638R_0744), BF638R_3417.
* Phosphatidate <=> 1-Acyl-sn-glycerol 3-phosphate. Phosphatidate + CoA <=> 1-Acyl-sn-glycerol 3-phosphate + Acyl-CoA (R02241, EC 2.3.1.51). Catalysed by 1-acyl-sn-glycerol-3-phosphate acyltransferase: BF638R_2991.
* 1,2-Diacyl-sn-glycerol <=> Phosphatidate. ATP + 1,2-Diacyl-sn-glycerol <=> ADP + Phosphatidate (R02240, EC 2.7.1.107). Catalysed by diacylglycerol kinase (ATP): BF638R_2280.
* ADP <=> ATP. ATP + NDP <=> ADP + Nucleoside triphosphate (R00331, EC 2.7.4.6). Catalysed by nucleoside-diphosphate kinase: BF638R_3808.
* L-Glutamate 5-semialdehyde <=> L-Glutamyl 5-phosphate. L-Glutamate 5-semialdehyde + Orthophosphate + NADP+ <=> L-Glutamyl 5-phosphate + NADPH + H+ (R03313, EC 1.2.1.41). Catalysed by glutamate-5-semialdehyde dehydrogenase: proA (BF638R_0507).
* N-Acetyl-L-glutamate 5-semialdehyde <=> N-Acetyl-L-glutamate 5-phosphate. N-Acetyl-L-glutamate 5-semialdehyde + Orthophosphate + NADP+ <=> N-Acetyl-L-glutamate 5-phosphate + NADPH + H+ (R03443, EC 1.2.1.38). Catalysed by N-acetyl-gamma-glutamyl-phosphate reductase: argC (BF638R_0529).
* sn-Glycerol 3-phosphate <=> Glycerone phosphate. sn-Glycerol 3-phosphate + NAD+ <=> Glycerone phosphate + NADH + H+ (R00842, EC 1.1.1.94). Catalysed by glycerol-3-phosphate dehydrogenase (NAD(P)+): BF638R_3625.
* sn-Glycerol 3-phosphate <=> Glycerone phosphate. sn-Glycerol 3-phosphate + NADP+ <=> Glycerone phosphate + NADPH + H+ (R00844, EC 1.1.1.94). Catalysed by glycerol-3-phosphate dehydrogenase (NAD(P)+): BF638R_3625.
* D-Ribulose 5-phosphate <=> D-Xylulose 5-phosphate (R01529, EC 5.1.3.1). Catalysed by ribulose-phosphate 3-epimerase: BF638R_3743.
* 2-Polyprenyl-6-methoxy-1,4-benzoquinone <=> 2-Polyprenyl-3-methyl-6-methoxy-1,4-benzoquinone. 2-Polyprenyl-6-methoxy-1,4-benzoquinone + S-Adenosyl-L-methionine <=> 2-Polyprenyl-3-methyl-6-methoxy-1,4-benzoquinone + S-Adenosyl-L-homocysteine (R08774). Catalysed by demethylmenaquinone methyltransferase / 2-methoxy-6-polyprenyl-1,4-benzoquinol methylase: ubiE.
* D-Fructose 6-phosphate <=> D-Fructose 1,6-bisphosphate. ATP + D-Fructose 6-phosphate <=> ADP + D-Fructose 1,6-bisphosphate (R00756, EC 2.7.1.11). Catalysed by 6-phosphofructokinase 1: pfkA1 (BF638R_3563); ATP-dependent phosphofructokinase / diphosphate-dependent phosphofructokinase: pfkA2 (BF638R_0166).
* D-Fructose 1,6-bisphosphate <=> Glycerone phosphate + D-Glyceraldehyde 3-phosphate (R01068, EC 4.1.2.13). Catalysed by fructose-bisphosphate aldolase, class II: fba (BF638R_3162); fructose-bisphosphate aldolase, class I: fbaB (BF638R_3116).
* D-Glyceraldehyde 3-phosphate <=> Glycerone phosphate (R01015, EC 5.3.1.1). Catalysed by triosephosphate isomerase (TIM): tpiA (BF638R_3804).
* D-Glyceraldehyde 3-phosphate <=> 3-Phospho-D-glyceroyl phosphate. D-Glyceraldehyde 3-phosphate + Orthophosphate + NAD+ <=> 3-Phospho-D-glyceroyl phosphate + NADH + H+ (R01061, EC 1.2.1.12). Catalysed by glyceraldehyde 3-phosphate dehydrogenase (phosphorylating): gap (BF638R_0945).
* D-Glyceraldehyde 3-phosphate + D-Fructose 6-phosphate <=> D-Erythrose 4-phosphate + D-Xylulose 5-phosphate. D-Fructose 6-phosphate + D-Glyceraldehyde 3-phosphate <=> D-Erythrose 4-phosphate + D-Xylulose 5-phosphate (R01067, EC 2.2.1.1). Catalysed by transketolase: tktB (BF638R_1662).
* D-Glyceraldehyde 3-phosphate + Sedoheptulose 7-phosphate <=> D-Xylulose 5-phosphate + D-Ribose 5-phosphate. Sedoheptulose 7-phosphate + D-Glyceraldehyde 3-phosphate <=> D-Ribose 5-phosphate + D-Xylulose 5-phosphate (R01641, EC 2.2.1.1). Catalysed by transketolase: tktB.
* D-Ribose 5-phosphate <=> 5-Phospho-alpha-D-ribose 1-diphosphate. ATP + D-Ribose 5-phosphate <=> AMP + 5-Phospho-alpha-D-ribose 1-diphosphate (R01049, EC 2.7.6.1). Catalysed by ribose-phosphate pyrophosphokinase: prs (BF638R_2340).
* D-Ribose 5-phosphate <=> D-Ribulose 5-phosphate (R01056, EC 5.3.1.6). Catalysed by ribose 5-phosphate isomerase A: BF638R_3498; ribose 5-phosphate isomerase B: rpiB (BF638R_1661).
* D-Glyceraldehyde 3-phosphate + Sedoheptulose 7-phosphate <=> D-Erythrose 4-phosphate + D-Fructose 6-phosphate. Sedoheptulose 7-phosphate + D-Glyceraldehyde 3-phosphate <=> D-Erythrose 4-phosphate + D-Fructose 6-phosphate (R08575, EC 2.2.1.2). Catalysed by transaldolase: tal (BF638R_3108).
* D-Fructose 6-phosphate <=> D-Fructose 1,6-bisphosphate. D-Fructose 1,6-bisphosphate + H2O <=> D-Fructose 6-phosphate + Orthophosphate (R00762, EC 3.1.3.11). Catalysed by fructose-1,6-bisphosphatase III: BF638R_1853.
* D-Fructose 6-phosphate <=> D-Fructose 1,6-bisphosphate. Diphosphate + D-Fructose 6-phosphate <=> Orthophosphate + D-Fructose 1,6-bisphosphate (R00764, EC 2.7.1.90). Catalysed by diphosphate-dependent phosphofructokinase: BF638R_2943; ATP-dependent phosphofructokinase / diphosphate-dependent phosphofructokinase: pfkA2.
* 2-Oxoadipate <=> Glutaryl-CoA. 2-Oxoadipate + CoA + NAD+ <=> Glutaryl-CoA + CO2 + NADH + H+ (R01933, EC 1.2.1.-). Catalysed by dihydrolipoyl dehydrogenase: pdhD, lpd; 2-oxoglutarate dehydrogenase E2 component (dihydrolipoamide succinyltransferase): BF638R_1636.
* Indole <=> L-Tryptophan. L-Serine + Indole <=> L-Tryptophan + H2O (R00674, EC 4.2.1.20). Catalysed by tryptophan synthase alpha chain: trpA; tryptophan synthase beta chain: trpB; tryptophan synthase beta chain: trpB.
* meso-2,6-Diaminoheptanedioate <=> L-2-Amino-6-oxoheptanedioate. meso-2,6-Diaminoheptanedioate + NADP+ + H2O <=> L-2-Amino-6-oxoheptanedioate + Ammonia + NADPH + H+ (R02755, EC 1.4.1.16). Catalysed by diaminopimelate dehydrogenase: BF638R_3505.
* L-Arginine <=> Agmatine. L-Arginine <=> Agmatine + CO2 (R00566, EC 4.1.1.19). Catalysed by arginine decarboxylase: BF638R_0188.
* Agmatine <=> N1-[(S)-3-amino-3-carboxypropyl]agmatine. N1-[(S)-3-amino-3-carboxypropyl]agmatine + NADP+ + H2O <=> Agmatine + L-Aspartate 4-semialdehyde + NADPH + H+ (R13291, EC 1.5.1.55). Catalysed by carboxyaminopropylagmatine dehydrogenase: BF638R_1248.
* Propanoyl-CoA <=> (S)-Methylmalonyl-CoA. ATP + Propanoyl-CoA + HCO3- <=> ADP + Orthophosphate + (S)-Methylmalonyl-CoA (R01859, EC 6.4.1.3). Catalysed by propionyl-CoA carboxylase beta subunit: BF638R_1625, BF638R_3367.
* Isocitrate <=> Oxalosuccinate. Isocitrate + NADP+ <=> Oxalosuccinate + NADPH + H+ (R01899, EC 1.1.1.42). Catalysed by isocitrate dehydrogenase: icd (BF638R_3568).
* Oxalosuccinate <=> 2-Oxoglutarate. Oxalosuccinate <=> 2-Oxoglutarate + CO2 (R00268, EC 1.1.1.42). Catalysed by isocitrate dehydrogenase: icd.
* (S)-Malate <=> Fumarate. (S)-Malate <=> Fumarate + H2O (R01082, EC 4.2.1.2). Catalysed by fumarate hydratase, class I: fumB (BF638R_0646).
* D-Glucose 1-phosphate <=> alpha-D-Glucose 6-phosphate (R00959, EC 5.4.2.2). Catalysed by phosphoglucomutase: BF638R_1493.
* alpha-D-Glucose 6-phosphate <=> beta-D-Glucose 6-phosphate (R02739, EC 5.3.1.9). Catalysed by glucose-6-phosphate isomerase: pgiA (BF638R_3626).
* beta-D-Glucose 6-phosphate <=> D-Glucono-1,5-lactone 6-phosphate. beta-D-Glucose 6-phosphate + NADP+ <=> D-Glucono-1,5-lactone 6-phosphate + NADPH + H+ (R02736, EC 1.1.1.363, 1.1.1.49). Catalysed by glucose-6-phosphate 1-dehydrogenase: zwf (BF638R_1889).
* D-Glucono-1,5-lactone 6-phosphate <=> 6-Phospho-D-gluconate. D-Glucono-1,5-lactone 6-phosphate + H2O <=> 6-Phospho-D-gluconate (R02035, EC 3.1.1.31). Catalysed by 6-phosphogluconolactonase: pgl (BF638R_1890); 6-phosphogluconolactonase: BF638R_1109.
* 6-Phospho-D-gluconate <=> D-Ribulose 5-phosphate. 6-Phospho-D-gluconate + NADP+ <=> D-Ribulose 5-phosphate + CO2 + NADPH + H+ (R01528, EC 1.1.1.44). Catalysed by 6-phosphogluconate dehydrogenase: gnd (BF638R_1888).
* 6-Phospho-D-gluconate <=> D-Ribulose 5-phosphate. 6-Phospho-D-gluconate + NAD+ <=> D-Ribulose 5-phosphate + CO2 + NADH + H+ (R10221, EC 1.1.1.343). Catalysed by 6-phosphogluconate dehydrogenase: gnd.
* beta-D-Glucose 6-phosphate <=> D-Glucono-1,5-lactone 6-phosphate. beta-D-Glucose 6-phosphate + NAD+ <=> D-Glucono-1,5-lactone 6-phosphate + NADH + H+ (R10907, EC 1.1.1.363). Catalysed by glucose-6-phosphate 1-dehydrogenase: zwf.
* alpha-D-Glucose 6-phosphate <=> beta-D-Fructose 6-phosphate (R02740, EC 5.3.1.9). Catalysed by glucose-6-phosphate isomerase: pgiA.
* alpha-D-Glucose 6-phosphate <=> D-Fructose 6-phosphate (R13199, EC 5.3.1.9). Catalysed by glucose-6-phosphate isomerase: pgiA.
* D-Glucose 1-phosphate <=> D-Glucose 6-phosphate (R08639, EC 5.4.2.2). Catalysed by phosphoglucomutase: BF638R_1493.
* D-Glucose 6-phosphate <=> D-Glucose. ATP + D-Glucose <=> ADP + D-Glucose 6-phosphate (R00299, EC 2.7.1.1, 2.7.1.2). Catalysed by hexokinase: BF638R_2514; glucokinase: glcK (BF638R_0558), BF638R_1750.
* D-Glucose 6-phosphate <=> D-Fructose 6-phosphate (R00771, EC 5.3.1.9). Catalysed by glucose-6-phosphate isomerase: pgiA.
* 1D-myo-Inositol 3-phosphate <=> myo-Inositol. 1D-myo-Inositol 3-phosphate + H2O <=> myo-Inositol + Orthophosphate (R01187, EC 3.1.3.25). Catalysed by myo-inositol-1(or 4)-monophosphatase: suhB (BF638R_4269).
* Starch <=> D-Glucose 1-phosphate. Starch + Orthophosphate <=> Amylose + D-Glucose 1-phosphate (R02111, EC 2.4.1.1). Catalysed by glycogen phosphorylase: BF638R_2751; 4-alpha-glucanotransferase: BF638R_3693; pullulanase: BF638R_3126.
* Starch <=> Maltose + Dextrin. Starch <=> Dextrin + Maltose (R02112, EC 3.2.1.1). Catalysed by alpha-amylase: BF638R_3074; alpha-amylase: BF638R_0982.
* Maltodextrin <=> Maltose. Maltodextrin + H2O <=> Maltose (R11262, EC 3.2.1.1). Catalysed by alpha-amylase: BF638R_3074; alpha-amylase: BF638R_0982.
* L-Homoserine <=> O-Succinyl-L-homoserine. Succinyl-CoA + L-Homoserine <=> CoA + O-Succinyl-L-homoserine (R01777, EC 2.3.1.46). Catalysed by homoserine O-succinyltransferase/O-acetyltransferase: metA (BF638R_0596).
* Succinate <=> Succinyl-CoA. ATP + Succinate + CoA <=> ADP + Orthophosphate + Succinyl-CoA (R00405, EC 6.2.1.5). Catalysed by succinyl-CoA synthetase alpha subunit: sucD (BF638R_2360); succinyl-CoA synthetase beta subunit: sucC (BF638R_2361).
* Succinate <=> Fumarate. Quinone + Succinate <=> Hydroquinone + Fumarate (R02164, EC 1.3.5.1). Catalysed by succinate dehydrogenase flavoprotein subunit: BF638R_4500; succinate dehydrogenase iron-sulfur subunit: BF638R_4501; succinate dehydrogenase cytochrome b subunit: BF638R_4499.
* L-Threonine <=> Glycine. L-Threonine <=> Glycine + Acetaldehyde (R00751, EC 4.1.2.48). Catalysed by threonine aldolase: BF638R_3240.
* Penicillin <=> Penicilloic acid. Penicillin + H2O <=> Penicilloic acid (R06363, EC 3.5.2.6). Catalysed by beta-lactamase class A: BF638R_1267.
* Aminofructose 6-phosphate <=> Iminoerythrose 4-phosphate. Aminofructose 6-phosphate + D-Ribose 5-phosphate <=> Iminoerythrose 4-phosphate + Sedoheptulose 7-phosphate (R06590, EC 2.2.1.1). Catalysed by transketolase: tktB.
* AMP <=> ADP. ATP + AMP <=> 2 ADP (R00127, EC 2.7.4.3). Catalysed by adenylate kinase: BF638R_1103.
* IMP <=> 1-(5'-Phosphoribosyl)-5-formamido-4-imidazolecarboxamide. IMP + H2O <=> 1-(5'-Phosphoribosyl)-5-formamido-4-imidazolecarboxamide (R01127, EC 3.5.4.10). Catalysed by phosphoribosylaminoimidazolecarboxamide formyltransferase / IMP cyclohydrolase: BF638R_2695, purH (BF638R_3956).
* IMP <=> Xanthosine 5'-phosphate. IMP + NAD+ + H2O <=> Xanthosine 5'-phosphate + NADH + H+ (R01130, EC 1.1.1.205). Catalysed by IMP dehydrogenase: impDH (BF638R_3370), guaB (BF638R_3931).
* Xanthosine 5'-phosphate <=> Xanthine. Xanthosine 5'-phosphate + Diphosphate <=> Xanthine + 5-Phospho-alpha-D-ribose 1-diphosphate (R02142, EC 2.4.2.22, 2.4.2.8). Catalysed by hypoxanthine phosphoribosyltransferase: BF638R_1102; xanthine phosphoribosyltransferase: BF638R_1703.
* Xanthosine 5'-phosphate <=> Xanthosine. Xanthosine 5'-phosphate + H2O <=> Xanthosine + Orthophosphate (R02719, EC 3.1.3.5). Catalysed by 5'-nucleotidase: nt5E (BF638R_0561); 5'/3'-nucleotidase: surE (BF638R_0741).
* Xanthosine <=> Xanthine. Xanthosine + Orthophosphate <=> Xanthine + alpha-D-Ribose 1-phosphate (R02297, EC 2.4.2.1). Catalysed by purine-nucleoside phosphorylase: punA (BF638R_3308).
* L-Asparagine <=> L-Aspartate. ATP + L-Aspartate + Ammonia <=> AMP + Diphosphate + L-Asparagine (R00483, EC 6.3.1.1). Catalysed by aspartate--ammonia ligase: asnA (BF638R_3681).
* L-Asparagine <=> L-Aspartate. L-Asparagine + H2O <=> L-Aspartate + Ammonia (R00485, EC 3.5.1.1). Catalysed by L-asparaginase: ansA (BF638R_0604), ansA (BF638R_2686), BF638R_4077.
* Sulfate <=> Adenylyl sulfate. ATP + Sulfate <=> Diphosphate + Adenylyl sulfate (R00529, EC 2.7.7.4). Catalysed by sulfate adenylyltransferase subunit 1: cysN (BF638R_1680); sulfate adenylyltransferase subunit 2: cysD (BF638R_1679).
* L-Asparagine <=> L-Aspartate. ATP + L-Aspartate + L-Glutamine + H2O <=> AMP + Diphosphate + L-Asparagine + L-Glutamate (R00578, EC 6.3.5.4). Catalysed by asparagine synthase (glutamine-hydrolysing): asnB (BF638R_2653).
* N-Acetylornithine <=> L-Ornithine. N-Acetylornithine + H2O <=> Acetate + L-Ornithine (R00669, EC 3.5.1.16). Catalysed by acetylornithine deacetylase: BF638R_0376.
* 5-Phosphoribosylamine <=> 5-Phospho-alpha-D-ribose 1-diphosphate. 5-Phosphoribosylamine + Diphosphate + L-Glutamate <=> L-Glutamine + 5-Phospho-alpha-D-ribose 1-diphosphate + H2O (R01072, EC 2.4.2.14). Catalysed by amidophosphoribosyltransferase: purF (BF638R_1303), BF638R_2651.
* L-Leucine <=> 4-Methyl-2-oxopentanoate. L-Leucine + 2-Oxoglutarate <=> 4-Methyl-2-oxopentanoate + L-Glutamate (R01090, EC 2.6.1.42). Catalysed by branched-chain amino acid aminotransferase: BF638R_3846.
* alpha-D-Glucose <=> beta-D-Glucose (R01602, EC 5.1.3.3). Catalysed by aldose 1-epimerase: galM (BF638R_0357), BF638R_1665, BF638R_4265.
* beta-D-Glucose <=> beta-D-Glucose 6-phosphate. ATP + beta-D-Glucose <=> ADP + beta-D-Glucose 6-phosphate (R01600, EC 2.7.1.1, 2.7.1.2). Catalysed by hexokinase: BF638R_2514; glucokinase: glcK, BF638R_1750.
* alpha-D-Glucose <=> alpha-D-Glucose 6-phosphate. ATP + alpha-D-Glucose <=> ADP + alpha-D-Glucose 6-phosphate (R01786, EC 2.7.1.1, 2.7.1.2). Catalysed by hexokinase: BF638R_2514; glucokinase: glcK, BF638R_1750.
* N-Acetylornithine <=> N-Acetyl-L-glutamate 5-semialdehyde. N-Acetylornithine + 2-Oxoglutarate <=> N-Acetyl-L-glutamate 5-semialdehyde + L-Glutamate (R02283, EC 2.6.1.11). Catalysed by acetylornithine/N-succinyldiaminopimelate aminotransferase: argD (BF638R_0528).
* Prunasin <=> Mandelonitrile. Prunasin + H2O <=> Mandelonitrile + D-Glucose (R02558, EC 3.2.1.21). Catalysed by beta-glucosidase: cbg, bglX, BF638R_0816, BF638R_0920, BF638R_2910.
* Prunasin <=> Amygdalin. Prunasin + D-Glucose <=> Amygdalin + H2O (R02985, EC 3.2.1.21). Catalysed by beta-glucosidase: cbg, bglX, BF638R_0816, BF638R_0920, BF638R_2910.
* 5-Phosphoribosylamine <=> 5'-Phosphoribosylglycinamide. ATP + 5-Phosphoribosylamine + Glycine <=> ADP + Orthophosphate + 5'-Phosphoribosylglycinamide (R04144, EC 6.3.4.13). Catalysed by phosphoribosylamine---glycine ligase: purD (BF638R_0083).
* 5'-Phosphoribosylglycinamide <=> 5'-Phosphoribosyl-N-formylglycinamide. 10-Formyltetrahydrofolate + 5'-Phosphoribosylglycinamide <=> Tetrahydrofolate + 5'-Phosphoribosyl-N-formylglycinamide (R04325, EC 2.1.2.2). Catalysed by phosphoribosylglycinamide formyltransferase 1: purN (BF638R_0170).
* 5'-Phosphoribosyl-N-formylglycinamide <=> 2-(Formamido)-N1-(5'-phosphoribosyl)acetamidine. ATP + 5'-Phosphoribosyl-N-formylglycinamide + L-Glutamine + H2O <=> ADP + Orthophosphate + 2-(Formamido)-N1-(5'-phosphoribosyl)acetamidine + L-Glutamate (R04463, EC 6.3.5.3). Catalysed by phosphoribosylformylglycinamidine synthase: BF638R_3179.
* 2-(Formamido)-N1-(5'-phosphoribosyl)acetamidine <=> Aminoimidazole ribotide. ATP + 2-(Formamido)-N1-(5'-phosphoribosyl)acetamidine <=> ADP + Orthophosphate + Aminoimidazole ribotide (R04208, EC 6.3.3.1). Catalysed by phosphoribosylformylglycinamidine cyclo-ligase: purM (BF638R_0891).
* 5-Carboxyamino-1-(5-phospho-D-ribosyl)imidazole <=> 1-(5-Phospho-D-ribosyl)-5-amino-4-imidazolecarboxylate (R07405, EC 5.4.99.18). Catalysed by 5-(carboxyamino)imidazole ribonucleotide mutase: purE (BF638R_4245).
* 1-(5-Phospho-D-ribosyl)-5-amino-4-imidazolecarboxylate <=> 1-(5'-Phosphoribosyl)-5-amino-4-(N-succinocarboxamide)-imidazole. ATP + 1-(5-Phospho-D-ribosyl)-5-amino-4-imidazolecarboxylate + L-Aspartate <=> ADP + Orthophosphate + 1-(5'-Phosphoribosyl)-5-amino-4-(N-succinocarboxamide)-imidazole (R04591, EC 6.3.2.6). Catalysed by phosphoribosylaminoimidazole-succinocarboxamide synthase: purC (BF638R_0898).
* 1-(5'-Phosphoribosyl)-5-amino-4-(N-succinocarboxamide)-imidazole <=> 1-(5'-Phosphoribosyl)-5-amino-4-imidazolecarboxamide. 1-(5'-Phosphoribosyl)-5-amino-4-(N-succinocarboxamide)-imidazole <=> Fumarate + 1-(5'-Phosphoribosyl)-5-amino-4-imidazolecarboxamide (R04559, EC 4.3.2.2). Catalysed by adenylosuccinate lyase: purB (BF638R_3867).
* 1-(5'-Phosphoribosyl)-5-amino-4-imidazolecarboxamide <=> 1-(5'-Phosphoribosyl)-5-formamido-4-imidazolecarboxamide. 10-Formyltetrahydrofolate + 1-(5'-Phosphoribosyl)-5-amino-4-imidazolecarboxamide <=> Tetrahydrofolate + 1-(5'-Phosphoribosyl)-5-formamido-4-imidazolecarboxamide (R04560, EC 2.1.2.3). Catalysed by phosphoribosylaminoimidazolecarboxamide formyltransferase / IMP cyclohydrolase: BF638R_2695, purH.
* 5'-Phosphoribosylglycinamide <=> 5'-Phosphoribosyl-N-formylglycinamide. Formate + ATP + 5'-Phosphoribosylglycinamide <=> ADP + Orthophosphate + 5'-Phosphoribosyl-N-formylglycinamide (R06974, EC 6.3.1.21). Catalysed by phosphoribosylglycinamide formyltransferase 2: purT (BF638R_2284).
* 2-Octaprenyl-6-methoxy-1,4-benzoquinone <=> 2-Octaprenyl-3-methyl-6-methoxy-1,4-benzoquinone. 2-Octaprenyl-6-methoxy-1,4-benzoquinone + S-Adenosyl-L-methionine <=> 2-Octaprenyl-3-methyl-6-methoxy-1,4-benzoquinone + S-Adenosyl-L-homocysteine (R04990). Catalysed by demethylmenaquinone methyltransferase / 2-methoxy-6-polyprenyl-1,4-benzoquinol methylase: ubiE.
* D-Fructose <=> D-Fructose 6-phosphate. ATP + D-Fructose <=> ADP + D-Fructose 6-phosphate (R00760, EC 2.7.1.1, 2.7.1.4). Catalysed by hexokinase: BF638R_2514; fructokinase: frk (BF638R_0123), BF638R_3201.
* Sucrose <=> D-Fructose. Sucrose + H2O <=> D-Fructose + D-Glucose (R00801, EC 3.2.1.20). Catalysed by alpha-glucosidase: BF638R_1401, BF638R_3329, BF638R_3837.
* (S)-3-Methyl-2-oxopentanoic acid + Enzyme N6-(lipoyl)lysine <=> [Dihydrolipoyllysine-residue (2-methylpropanoyl)transferase] S-(2-methylbutanoyl)dihydrolipoyllysine + CO2 (R04225, EC 1.2.4.4). Catalysed by 2-oxoisovalerate dehydrogenase E1 component: BF638R_1637.
* Enzyme N6-(dihydrolipoyl)lysine + NAD+ <=> Enzyme N6-(lipoyl)lysine + NADH + H+ (R07618, EC 1.8.1.4). Catalysed by dihydrolipoyl dehydrogenase: pdhD, lpd.

[Other genes on the map]
* ppdK (BF638R_2565): pyruvate,phosphate dikinase [K01006; EC 2.7.9.1]
* BF638R_2424: putative hydrolase [K12251; EC 3.5.1.53]

[Modules complete in this genome]
* Lysine biosynthesis, DAP aminotransferase pathway, aspartate => lysine (M00527)
* Valine/isoleucine biosynthesis, pyruvate => valine / 2-oxobutanoate => isoleucine (M00019)
* Cysteine biosynthesis, serine => cysteine (M00021)
* Tryptophan biosynthesis, chorismate => tryptophan (M00023)
* Histidine biosynthesis, PRPP => histidine (M00026)
* Pantothenate biosynthesis, valine/L-aspartate => pantothenate (M00119)
* Leucine biosynthesis, 2-oxoisovalerate => 2-oxoisocaproate (M00432)
* dTDP-L-Rha biosynthesis, Glc-1P => dTDP-L-Rha (M00793)

[Related pathways]
* Glycolysis / Gluconeogenesis; Citrate cycle (TCA cycle); Pentose phosphate pathway; Ascorbate and aldarate metabolism; Ubiquinone and other terpenoid-quinone biosynthesis; Arginine biosynthesis; Purine metabolism; Alanine, aspartate and glutamate metabolism; Glycine, serine and threonine metabolism; Monobactam biosynthesis; Cysteine and methionine metabolism; Valine, leucine and isoleucine degradation; Valine, leucine and isoleucine biosynthesis; Lysine biosynthesis; Carbapenem biosynthesis; Histidine metabolism; Tryptophan metabolism; Phenylalanine, tyrosine and tryptophan biosynthesis; Novobiocin biosynthesis; Phosphonate and phosphinate metabolism; Cyanoamino acid metabolism; Starch and sucrose metabolism; Streptomycin biosynthesis; Polyketide sugar unit biosynthesis; Neomycin, kanamycin and gentamicin biosynthesis; Acarbose and validamycin biosynthesis; Glycerophospholipid metabolism; Glyoxylate and dicarboxylate metabolism; Butanoate metabolism; Riboflavin metabolism; Pantothenate and CoA biosynthesis; Porphyrin metabolism; Terpenoid backbone biosynthesis; Biosynthesis of various antibiotics; Biosynthesis of various plant secondary metabolites
